One subsystem of AGORA2 Chlorobium phaeobacteroides DSM 266, a genome-scale metabolic model of Chlorobium phaeobacteroides DSM 266, version 2.01: 18 reactions and 4 genes.

reaction | equation | compartment | EC | gene rule | PMID
Hydrolysis of L-alanyl-L-aspartate | L-alanyl-L-aspartate + Water ⇌ L-alanine + L-aspartate | cytosol | 3.4.11.23 | CPHA266_RS12435 or CPHA266_RS07920 or CPHA266_RS03040 or CPHA266_RS08705 | -
Hydrolysis of L-alanyl-L-glutamine | L-alanyl-L-glutamine + Water ⇌ L-alanine + L-glutamine | cytosol | 3.4.11.23 | CPHA266_RS12435 or CPHA266_RS07920 or CPHA266_RS03040 or CPHA266_RS08705 | -
Hydrolysis of L-alanyl-L-glutamate | L-alanyl-L-glutamate + Water ⇌ L-alanine + L-glutamate | cytosol | 3.4.11.23 | CPHA266_RS12435 or CPHA266_RS07920 or CPHA266_RS03040 or CPHA266_RS08705 | -
Hydrolysis of L-alanylglycine | L-alanylglycine + Water ⇌ L-alanine + Glycine | cytosol | 3.4.11.23 | CPHA266_RS12435 or CPHA266_RS07920 or CPHA266_RS03040 or CPHA266_RS08705 | -
Hydrolysis of L-alanyl-L-histidine | L-alanyl-L-histidine + Water ⇌ L-alanine + L-histidine | cytosol | 3.4.11.23 | CPHA266_RS12435 or CPHA266_RS07920 or CPHA266_RS03040 or CPHA266_RS08705 | -
Hydrolysis of L-alanyl-L-leucine | L-alanyl-L-leucine + Water ⇌ L-alanine + L-leucine | cytosol | 3.4.11.23 | CPHA266_RS12435 or CPHA266_RS07920 or CPHA266_RS03040 or CPHA266_RS08705 | -
Hydrolysis of L-alanyl-L-threonine | L-alanyl-L-threonine + Water ⇌ L-alanine + L-threonine | cytosol | 3.4.11.23 | CPHA266_RS12435 or CPHA266_RS07920 or CPHA266_RS03040 or CPHA266_RS08705 | -
Hydrolysis of L-methionyl-L-alanine | Water + L-methionyl-L-alanine ⇌ L-alanine + L-methionine | cytosol | 3.4.11.23 | CPHA266_RS12435 or CPHA266_RS07920 or CPHA266_RS03040 or CPHA266_RS08705 | -
Hydrolysis of Glycyl-L-methionine | Glycyl-L-methionine + Water ⇌ Glycine + L-methionine | cytosol | 3.4.11.23 | CPHA266_RS12435 or CPHA266_RS07920 or CPHA266_RS03040 or CPHA266_RS08705 | -
Hydrolysis of Glycyl-L-asparagine | Glycyl-L-asparagine + Water ⇌ L-asparagine + Glycine | cytosol | 3.4.11.23 | CPHA266_RS12435 or CPHA266_RS07920 or CPHA266_RS03040 or CPHA266_RS08705 | -
Hydrolysis of Glycyl-L-aspartate | Glycyl-L-aspartate + Water ⇌ L-aspartate + Glycine | cytosol | 3.4.11.23 | CPHA266_RS12435 or CPHA266_RS07920 or CPHA266_RS03040 or CPHA266_RS08705 | -
Hydrolysis of Glycyl-L-glutamine | Glycyl-L-glutamine + Water ⇌ L-glutamine + Glycine | cytosol | 3.4.11.23 | CPHA266_RS12435 or CPHA266_RS07920 or CPHA266_RS03040 or CPHA266_RS08705 | -
Hydrolysis of Glycyl-L-glutamate | Glycyl-L-glutamate + Water ⇌ L-glutamate + Glycine | cytosol | 3.4.11.23 | CPHA266_RS12435 or CPHA266_RS07920 or CPHA266_RS03040 or CPHA266_RS08705 | -
Hydrolysis of Glycylleucine | Glycylleucine + Water ⇌ Glycine + L-leucine | cytosol | 3.4.11.2 | CPHA266_RS12435 or CPHA266_RS07920 or CPHA266_RS03040 or CPHA266_RS08705 | -
Hydrolysis of Glycylphenylalanine | Glycylphenylalanine + Water ⇌ Glycine + L-phenylalanine | cytosol | 3.4.11.2 | CPHA266_RS12435 or CPHA266_RS07920 or CPHA266_RS03040 or CPHA266_RS08705 | -
Hydrolysis of Prolylglycine | Glycylproline + Water ⇌ Glycine + L-proline | cytosol | 3.4.13.18 | CPHA266_RS12435 or CPHA266_RS07920 or CPHA266_RS03040 or CPHA266_RS08705 | -
Hydrolysis of Glycyl-L-tyrosine | Glycyl-L-tyrosine + Water ⇌ Glycine + L-tyrosine | cytosol | 3.4.11.23 | CPHA266_RS12435 or CPHA266_RS07920 or CPHA266_RS03040 or CPHA266_RS08705 | -
Gly-Cys aminopeptidase | Gly-Cys + Water → L-cysteine + Glycine | cytosol | - | CPHA266_RS12435 or CPHA266_RS07920 or CPHA266_RS03040 or CPHA266_RS08705 | -

Subsystem: Peptide metabolism